A KEGG organism pathway
Organism: Arcobacter nitrofigilis (Prokaryotes > Bacteria > Campylobacterota > Arcobacter)
Derived from the reference map by orthology, which does not show that the pathway is active here.

Reaction sequence 1:
1. Acetyl-[acyl-carrier protein] + Malonyl-[acyl-carrier protein] => Acetoacetyl-[acp]. Acetyl-[acyl-carrier protein] + Malonyl-[acyl-carrier protein] <=> Acetoacetyl-[acp] + CO2 + Acyl-carrier protein (R04355, EC 2.3.1.179, 2.3.1.41). Catalysed by 3-oxoacyl-[acyl-carrier-protein] synthase I: Arnit_2328; 3-oxoacyl-[acyl-carrier-protein] synthase II: Arnit_0495, Arnit_2314.
2. Acetoacetyl-[acp] => (3R)-3-Hydroxybutanoyl-[acyl-carrier protein]. (3R)-3-Hydroxybutanoyl-[acyl-carrier protein] + NADP+ <=> Acetoacetyl-[acp] + NADPH + H+ (R04533, EC 1.1.1.100). Catalysed by 3-oxoacyl-[acyl-carrier protein] reductase: Arnit_0497, Arnit_2322.
3. (3R)-3-Hydroxybutanoyl-[acyl-carrier protein] => But-2-enoyl-[acyl-carrier protein]. (3R)-3-Hydroxybutanoyl-[acyl-carrier protein] <=> But-2-enoyl-[acyl-carrier protein] + H2O (R04428, EC 4.2.1.59). Catalysed by 3-hydroxyacyl-[acyl-carrier-protein] dehydratase: Arnit_3005.
4. But-2-enoyl-[acyl-carrier protein] => Butyryl-[acp]. Butyryl-[acp] + NAD+ <=> But-2-enoyl-[acyl-carrier protein] + NADH + H+ (R04429, EC 1.3.1.9). Catalysed by enoyl-[acyl-carrier protein] reductase I: Arnit_0425. Alternatively: Butyryl-[acp] + NADP+ <=> But-2-enoyl-[acyl-carrier protein] + NADPH + H+ (R04430, EC 1.3.1.10). Catalysed by enoyl-[acyl-carrier protein] reductase I: Arnit_0425.
5. Butyryl-[acp] + Malonyl-[acyl-carrier protein] => 3-Oxohexanoyl-[acp]. Butyryl-[acp] + Malonyl-[acyl-carrier protein] <=> 3-Oxohexanoyl-[acp] + CO2 + Acyl-carrier protein (R04952, EC 2.3.1.179, 2.3.1.41). Catalysed by 3-oxoacyl-[acyl-carrier-protein] synthase I: Arnit_2328; 3-oxoacyl-[acyl-carrier-protein] synthase II: Arnit_0495, Arnit_2314.
6. 3-Oxohexanoyl-[acp] => (3R)-3-Hydroxyhexanoyl-[acyl-carrier protein]. (3R)-3-Hydroxyhexanoyl-[acyl-carrier protein] + NADP+ <=> 3-Oxohexanoyl-[acp] + NADPH + H+ (R04953, EC 1.1.1.100). Catalysed by 3-oxoacyl-[acyl-carrier protein] reductase: Arnit_0497, Arnit_2322.
7. (3R)-3-Hydroxyhexanoyl-[acyl-carrier protein] => trans-Hex-2-enoyl-[acp]. (3R)-3-Hydroxyhexanoyl-[acyl-carrier protein] <=> trans-Hex-2-enoyl-[acp] + H2O (R04954, EC 4.2.1.59). Catalysed by 3-hydroxyacyl-[acyl-carrier-protein] dehydratase: Arnit_3005.
8. trans-Hex-2-enoyl-[acp] => Hexanoyl-[acp]. Hexanoyl-[acp] + NAD+ <=> trans-Hex-2-enoyl-[acp] + NADH + H+ (R04955, EC 1.3.1.9). Catalysed by enoyl-[acyl-carrier protein] reductase I: Arnit_0425. Alternatively: Hexanoyl-[acp] + NADP+ <=> trans-Hex-2-enoyl-[acp] + NADPH + H+ (R04956, EC 1.3.1.10). Catalysed by enoyl-[acyl-carrier protein] reductase I: Arnit_0425.
9. Hexanoyl-[acp] + Malonyl-[acyl-carrier protein] => 3-Oxooctanoyl-[acp]. Hexanoyl-[acp] + Malonyl-[acyl-carrier protein] <=> 3-Oxooctanoyl-[acp] + CO2 + Acyl-carrier protein (R04957, EC 2.3.1.179, 2.3.1.41). Catalysed by 3-oxoacyl-[acyl-carrier-protein] synthase I: Arnit_2328; 3-oxoacyl-[acyl-carrier-protein] synthase II: Arnit_0495, Arnit_2314.
10. 3-Oxooctanoyl-[acp] => (3R)-3-Hydroxyoctanoyl-[acyl-carrier protein]. (3R)-3-Hydroxyoctanoyl-[acyl-carrier protein] + NADP+ <=> 3-Oxooctanoyl-[acp] + NADPH + H+ (R04536, EC 1.1.1.100). Catalysed by 3-oxoacyl-[acyl-carrier protein] reductase: Arnit_0497, Arnit_2322.
11. (3R)-3-Hydroxyoctanoyl-[acyl-carrier protein] => trans-Oct-2-enoyl-[acp]. (3R)-3-Hydroxyoctanoyl-[acyl-carrier protein] <=> trans-Oct-2-enoyl-[acp] + H2O (R04537, EC 4.2.1.59). Catalysed by 3-hydroxyacyl-[acyl-carrier-protein] dehydratase: Arnit_3005.
12. trans-Oct-2-enoyl-[acp] => Octanoyl-[acp]. Octanoyl-[acp] + NAD+ <=> trans-Oct-2-enoyl-[acp] + NADH + H+ (R04958, EC 1.3.1.9). Catalysed by enoyl-[acyl-carrier protein] reductase I: Arnit_0425. Alternatively: Octanoyl-[acp] + NADP+ <=> trans-Oct-2-enoyl-[acp] + NADPH + H+ (R04959, EC 1.3.1.10). Catalysed by enoyl-[acyl-carrier protein] reductase I: Arnit_0425.
13. Octanoyl-[acp] + Malonyl-[acyl-carrier protein] => 3-Oxodecanoyl-[acp]. Octanoyl-[acp] + Malonyl-[acyl-carrier protein] <=> 3-Oxodecanoyl-[acp] + CO2 + Acyl-carrier protein (R04960, EC 2.3.1.179, 2.3.1.41). Catalysed by 3-oxoacyl-[acyl-carrier-protein] synthase I: Arnit_2328; 3-oxoacyl-[acyl-carrier-protein] synthase II: Arnit_0495, Arnit_2314.
14. 3-Oxodecanoyl-[acp] => (3R)-3-Hydroxydecanoyl-[acyl-carrier protein]. (3R)-3-Hydroxydecanoyl-[acyl-carrier protein] + NADP+ <=> 3-Oxodecanoyl-[acp] + NADPH (R04534, EC 1.1.1.100). Catalysed by 3-oxoacyl-[acyl-carrier protein] reductase: Arnit_0497, Arnit_2322.
15. (3R)-3-Hydroxydecanoyl-[acyl-carrier protein] => trans-Dec-2-enoyl-[acp]. (3R)-3-Hydroxydecanoyl-[acyl-carrier protein] <=> trans-Dec-2-enoyl-[acp] + H2O (R04535, EC 4.2.1.59). Catalysed by 3-hydroxyacyl-[acyl-carrier-protein] dehydratase: Arnit_3005.
16. trans-Dec-2-enoyl-[acp] => Decanoyl-[acp]. Decanoyl-[acp] + NAD+ <=> trans-Dec-2-enoyl-[acp] + NADH + H+ (R04961, EC 1.3.1.9). Catalysed by enoyl-[acyl-carrier protein] reductase I: Arnit_0425. Alternatively: Decanoyl-[acp] + NADP+ <=> trans-Dec-2-enoyl-[acp] + NADPH + H+ (R04962, EC 1.3.1.10). Catalysed by enoyl-[acyl-carrier protein] reductase I: Arnit_0425.
17. Decanoyl-[acp] + Malonyl-[acyl-carrier protein] => 3-Oxododecanoyl-[acp]. Decanoyl-[acp] + Malonyl-[acyl-carrier protein] <=> 3-Oxododecanoyl-[acp] + CO2 + Acyl-carrier protein (R04963, EC 2.3.1.179, 2.3.1.41). Catalysed by 3-oxoacyl-[acyl-carrier-protein] synthase I: Arnit_2328; 3-oxoacyl-[acyl-carrier-protein] synthase II: Arnit_0495, Arnit_2314.
18. 3-Oxododecanoyl-[acp] => (3R)-3-Hydroxydodecanoyl-[acyl-carrier protein]. (3R)-3-Hydroxydodecanoyl-[acyl-carrier protein] + NADP+ <=> 3-Oxododecanoyl-[acp] + NADPH + H+ (R04964, EC 1.1.1.100). Catalysed by 3-oxoacyl-[acyl-carrier protein] reductase: Arnit_0497, Arnit_2322.
19. (3R)-3-Hydroxydodecanoyl-[acyl-carrier protein] => trans-Dodec-2-enoyl-[acp]. (3R)-3-Hydroxydodecanoyl-[acyl-carrier protein] <=> trans-Dodec-2-enoyl-[acp] + H2O (R04965, EC 4.2.1.59). Catalysed by 3-hydroxyacyl-[acyl-carrier-protein] dehydratase: Arnit_3005.
20. trans-Dodec-2-enoyl-[acp] => Dodecanoyl-[acyl-carrier protein]. Dodecanoyl-[acyl-carrier protein] + NAD+ <=> trans-Dodec-2-enoyl-[acp] + NADH + H+ (R04724, EC 1.3.1.9). Catalysed by enoyl-[acyl-carrier protein] reductase I: Arnit_0425. Alternatively: Dodecanoyl-[acyl-carrier protein] + NADP+ <=> trans-Dodec-2-enoyl-[acp] + NADPH + H+ (R04725, EC 1.3.1.10). Catalysed by enoyl-[acyl-carrier protein] reductase I: Arnit_0425.
21. Dodecanoyl-[acyl-carrier protein] + Malonyl-[acyl-carrier protein] => 3-Oxotetradecanoyl-[acp]. Dodecanoyl-[acyl-carrier protein] + Malonyl-[acyl-carrier protein] <=> 3-Oxotetradecanoyl-[acp] + CO2 + Acyl-carrier protein (R04726, EC 2.3.1.179, 2.3.1.41). Catalysed by 3-oxoacyl-[acyl-carrier-protein] synthase I: Arnit_2328; 3-oxoacyl-[acyl-carrier-protein] synthase II: Arnit_0495, Arnit_2314.
22. 3-Oxotetradecanoyl-[acp] => (3R)-3-Hydroxytetradecanoyl-[acyl-carrier protein]. (3R)-3-Hydroxytetradecanoyl-[acyl-carrier protein] + NADP+ <=> 3-Oxotetradecanoyl-[acp] + NADPH + H+ (R04566, EC 1.1.1.100). Catalysed by 3-oxoacyl-[acyl-carrier protein] reductase: Arnit_0497, Arnit_2322.
23. (3R)-3-Hydroxytetradecanoyl-[acyl-carrier protein] => trans-Tetradec-2-enoyl-[acp]. (3R)-3-Hydroxytetradecanoyl-[acyl-carrier protein] <=> trans-Tetradec-2-enoyl-[acp] + H2O (R04568, EC 4.2.1.59). Catalysed by 3-hydroxyacyl-[acyl-carrier-protein] dehydratase: Arnit_3005.
24. trans-Tetradec-2-enoyl-[acp] => Tetradecanoyl-[acp]. Tetradecanoyl-[acp] + NAD+ <=> trans-Tetradec-2-enoyl-[acp] + NADH + H+ (R04966, EC 1.3.1.9). Catalysed by enoyl-[acyl-carrier protein] reductase I: Arnit_0425. Alternatively: Tetradecanoyl-[acp] + NADP+ <=> trans-Tetradec-2-enoyl-[acp] + NADPH + H+ (R04967, EC 1.3.1.10). Catalysed by enoyl-[acyl-carrier protein] reductase I: Arnit_0425.
25. Tetradecanoyl-[acp] + Malonyl-[acyl-carrier protein] => 3-Oxohexadecanoyl-[acp]. Tetradecanoyl-[acp] + Malonyl-[acyl-carrier protein] <=> 3-Oxohexadecanoyl-[acp] + CO2 + Acyl-carrier protein (R04968, EC 2.3.1.179, 2.3.1.41). Catalysed by 3-oxoacyl-[acyl-carrier-protein] synthase I: Arnit_2328; 3-oxoacyl-[acyl-carrier-protein] synthase II: Arnit_0495, Arnit_2314.
26. 3-Oxohexadecanoyl-[acp] => (3R)-3-Hydroxypalmitoyl-[acyl-carrier protein]. (3R)-3-Hydroxypalmitoyl-[acyl-carrier protein] + NADP+ <=> 3-Oxohexadecanoyl-[acp] + NADPH + H+ (R04543, EC 1.1.1.100). Catalysed by 3-oxoacyl-[acyl-carrier protein] reductase: Arnit_0497, Arnit_2322.
27. (3R)-3-Hydroxypalmitoyl-[acyl-carrier protein] => trans-Hexadec-2-enoyl-[acp]. (3R)-3-Hydroxypalmitoyl-[acyl-carrier protein] <=> trans-Hexadec-2-enoyl-[acp] + H2O (R04544, EC 4.2.1.59). Catalysed by 3-hydroxyacyl-[acyl-carrier-protein] dehydratase: Arnit_3005.
28. trans-Hexadec-2-enoyl-[acp] => Hexadecanoyl-[acp]. Hexadecanoyl-[acp] + NAD+ <=> trans-Hexadec-2-enoyl-[acp] + NADH + H+ (R04969, EC 1.3.1.9). Catalysed by enoyl-[acyl-carrier protein] reductase I: Arnit_0425. Alternatively: Hexadecanoyl-[acp] + NADP+ <=> trans-Hexadec-2-enoyl-[acp] + NADPH + H+ (R04970, EC 1.3.1.10). Catalysed by enoyl-[acyl-carrier protein] reductase I: Arnit_0425.

Reaction sequence 2 (genes listed for only part of it):
1. Palmitoyl-CoA => trans-Hexadec-2-enoyl-CoA. Palmitoyl-CoA + FAD <=> trans-Hexadec-2-enoyl-CoA + FADH2 (R01279, EC 1.3.99.-). Catalysed by acyl-CoA dehydrogenase: Arnit_1346.
2. trans-Hexadec-2-enoyl-CoA <=> (S)-3-Hydroxyhexadecanoyl-CoA. (S)-3-Hydroxyhexadecanoyl-CoA <=> trans-Hexadec-2-enoyl-CoA + H2O (R04738, EC 4.2.1.17). Catalysed by 3-hydroxyacyl-CoA dehydrogenase / enoyl-CoA hydratase / 3-hydroxybutyryl-CoA epimerase: Arnit_1347.
3. (S)-3-Hydroxyhexadecanoyl-CoA <=> 3-Oxopalmitoyl-CoA. (S)-3-Hydroxyhexadecanoyl-CoA + NAD+ <=> 3-Oxopalmitoyl-CoA + NADH + H+ (R04737, EC 1.1.1.35). Catalysed by 3-hydroxyacyl-CoA dehydrogenase / enoyl-CoA hydratase / 3-hydroxybutyryl-CoA epimerase: Arnit_1347.
4. 3-Oxopalmitoyl-CoA <=> Tetradecanoyl-CoA + Acetyl-CoA. Tetradecanoyl-CoA + Acetyl-CoA <=> CoA + 3-Oxopalmitoyl-CoA (R03991, EC 2.3.1.16). Catalysed by acetyl-CoA acyltransferase: Arnit_1348.
5. Tetradecanoyl-CoA => trans-Tetradec-2-enoyl-CoA. Tetradecanoyl-CoA + FAD <=> trans-Tetradec-2-enoyl-CoA + FADH2 (R03990, EC 1.3.99.-). Catalysed by acyl-CoA dehydrogenase: Arnit_1346.
6. trans-Tetradec-2-enoyl-CoA <=> (S)-3-Hydroxytetradecanoyl-CoA. (S)-3-Hydroxytetradecanoyl-CoA <=> trans-Tetradec-2-enoyl-CoA + H2O (R04740, EC 4.2.1.17). Catalysed by 3-hydroxyacyl-CoA dehydrogenase / enoyl-CoA hydratase / 3-hydroxybutyryl-CoA epimerase: Arnit_1347.
7. (S)-3-Hydroxytetradecanoyl-CoA <=> 3-Oxotetradecanoyl-CoA. (S)-3-Hydroxytetradecanoyl-CoA + NAD+ <=> 3-Oxotetradecanoyl-CoA + NADH (R04739, EC 1.1.1.35). Catalysed by 3-hydroxyacyl-CoA dehydrogenase / enoyl-CoA hydratase / 3-hydroxybutyryl-CoA epimerase: Arnit_1347.
8. 3-Oxotetradecanoyl-CoA <=> Lauroyl-CoA + Acetyl-CoA. Lauroyl-CoA + Acetyl-CoA <=> CoA + 3-Oxotetradecanoyl-CoA (R03858, EC 2.3.1.16). Catalysed by acetyl-CoA acyltransferase: Arnit_1348.
9. Lauroyl-CoA => 2-trans-Dodecenoyl-CoA. Lauroyl-CoA + FAD <=> 2-trans-Dodecenoyl-CoA + FADH2 (R03857, EC 1.3.99.-). Catalysed by acyl-CoA dehydrogenase: Arnit_1346.
10. 2-trans-Dodecenoyl-CoA <=> (S)-3-Hydroxydodecanoyl-CoA. (S)-3-Hydroxydodecanoyl-CoA <=> 2-trans-Dodecenoyl-CoA + H2O (R04170, EC 4.2.1.17). Catalysed by 3-hydroxyacyl-CoA dehydrogenase / enoyl-CoA hydratase / 3-hydroxybutyryl-CoA epimerase: Arnit_1347.
11. (S)-3-Hydroxydodecanoyl-CoA <=> 3-Oxododecanoyl-CoA. (S)-3-Hydroxydodecanoyl-CoA + NAD+ <=> 3-Oxododecanoyl-CoA + NADH + H+ (R04741, EC 1.1.1.35). Catalysed by 3-hydroxyacyl-CoA dehydrogenase / enoyl-CoA hydratase / 3-hydroxybutyryl-CoA epimerase: Arnit_1347.
12. 3-Oxododecanoyl-CoA <=> Decanoyl-CoA + Acetyl-CoA. Decanoyl-CoA + Acetyl-CoA <=> CoA + 3-Oxododecanoyl-CoA (R04742, EC 2.3.1.16). Catalysed by acetyl-CoA acyltransferase: Arnit_1348.
13. Decanoyl-CoA => trans-Dec-2-enoyl-CoA. Decanoyl-CoA + FAD <=> trans-Dec-2-enoyl-CoA + FADH2 (R04754, EC 1.3.99.-). Catalysed by acyl-CoA dehydrogenase: Arnit_1346.
14. trans-Dec-2-enoyl-CoA <=> (S)-Hydroxydecanoyl-CoA. (S)-Hydroxydecanoyl-CoA <=> trans-Dec-2-enoyl-CoA + H2O (R04744, EC 4.2.1.17). Catalysed by 3-hydroxyacyl-CoA dehydrogenase / enoyl-CoA hydratase / 3-hydroxybutyryl-CoA epimerase: Arnit_1347.
15. (S)-Hydroxydecanoyl-CoA <=> 3-Oxodecanoyl-CoA. Reaction R04743. No gene is listed for this step.
16. 3-Oxodecanoyl-CoA <=> Octanoyl-CoA + Acetyl-CoA. Octanoyl-CoA + Acetyl-CoA <=> CoA + 3-Oxodecanoyl-CoA (R03778, EC 2.3.1.16). Catalysed by acetyl-CoA acyltransferase: Arnit_1348.
17. Octanoyl-CoA => trans-Oct-2-enoyl-CoA. Octanoyl-CoA + FAD <=> trans-Oct-2-enoyl-CoA + FADH2 (R03777, EC 1.3.99.-). Catalysed by acyl-CoA dehydrogenase: Arnit_1346.
18. trans-Oct-2-enoyl-CoA <=> (S)-3-Hydroxyoctanoyl-CoA. (S)-3-Hydroxyoctanoyl-CoA <=> trans-Oct-2-enoyl-CoA + H2O (R04746, EC 4.2.1.17). Catalysed by 3-hydroxyacyl-CoA dehydrogenase / enoyl-CoA hydratase / 3-hydroxybutyryl-CoA epimerase: Arnit_1347.
19. (S)-3-Hydroxyoctanoyl-CoA <=> 3-Oxooctanoyl-CoA. (S)-3-Hydroxyoctanoyl-CoA + NAD+ <=> 3-Oxooctanoyl-CoA + NADH + H+ (R04745, EC 1.1.1.35). Catalysed by 3-hydroxyacyl-CoA dehydrogenase / enoyl-CoA hydratase / 3-hydroxybutyryl-CoA epimerase: Arnit_1347.
20. 3-Oxooctanoyl-CoA <=> Hexanoyl-CoA + Acetyl-CoA. Hexanoyl-CoA + Acetyl-CoA <=> CoA + 3-Oxooctanoyl-CoA (R04747, EC 2.3.1.16). Catalysed by acetyl-CoA acyltransferase: Arnit_1348.
21. Hexanoyl-CoA => trans-Hex-2-enoyl-CoA. Hexanoyl-CoA + FAD <=> trans-Hex-2-enoyl-CoA + FADH2 (R04751, EC 1.3.99.-). Catalysed by acyl-CoA dehydrogenase: Arnit_1346.
22. trans-Hex-2-enoyl-CoA <=> (S)-Hydroxyhexanoyl-CoA. (S)-Hydroxyhexanoyl-CoA <=> trans-Hex-2-enoyl-CoA + H2O (R04749, EC 4.2.1.17). Catalysed by 3-hydroxyacyl-CoA dehydrogenase / enoyl-CoA hydratase / 3-hydroxybutyryl-CoA epimerase: Arnit_1347.
23. (S)-Hydroxyhexanoyl-CoA <=> 3-Oxohexanoyl-CoA. (S)-Hydroxyhexanoyl-CoA + NAD+ <=> 3-Oxohexanoyl-CoA + NADH + H+ (R04748, EC 1.1.1.35). Catalysed by 3-hydroxyacyl-CoA dehydrogenase / enoyl-CoA hydratase / 3-hydroxybutyryl-CoA epimerase: Arnit_1347.
24. 3-Oxohexanoyl-CoA <=> Butanoyl-CoA + Acetyl-CoA. Acetyl-CoA + Butanoyl-CoA <=> CoA + 3-Oxohexanoyl-CoA (R01177, EC 2.3.1.16, 2.3.1.9). Catalysed by acetyl-CoA C-acetyltransferase: Arnit_1348.
25. Butanoyl-CoA <=> Crotonoyl-CoA. Butanoyl-CoA + FAD <=> FADH2 + Crotonoyl-CoA (R01175, EC 1.3.99.-). Catalysed by acyl-CoA dehydrogenase: Arnit_1346.
26. Crotonoyl-CoA <=> (S)-3-Hydroxybutanoyl-CoA. (S)-3-Hydroxybutanoyl-CoA <=> Crotonoyl-CoA + H2O (R03026, EC 4.2.1.17). Catalysed by 3-hydroxyacyl-CoA dehydrogenase / enoyl-CoA hydratase / 3-hydroxybutyryl-CoA epimerase: Arnit_1347.
27. (S)-3-Hydroxybutanoyl-CoA <=> Acetoacetyl-CoA. (S)-3-Hydroxybutanoyl-CoA + NAD+ <=> Acetoacetyl-CoA + NADH + H+ (R01975, EC 1.1.1.35). Catalysed by 3-hydroxyacyl-CoA dehydrogenase / enoyl-CoA hydratase / 3-hydroxybutyryl-CoA epimerase: Arnit_1347.
28. Acetoacetyl-CoA <=> Acetyl-CoA. 2 Acetyl-CoA <=> CoA + Acetoacetyl-CoA (R00238, EC 2.3.1.16, 2.3.1.9). Catalysed by acetyl-CoA C-acetyltransferase: Arnit_1348.

Reaction sequence 3 (genes listed for only part of it):
1. Acetyl-CoA => Malonyl-CoA. ATP + Acetyl-CoA + HCO3- <=> ADP + Orthophosphate + Malonyl-CoA (R00742, EC 6.4.1.2). Catalysed by acetyl-CoA carboxylase, biotin carboxylase subunit: Arnit_0133; acetyl-CoA carboxylase carboxyl transferase subunit alpha: Arnit_0494; acetyl-CoA carboxylase carboxyl transferase subunit beta: Arnit_0702; acetyl-CoA carboxylase biotin carboxyl carrier protein: Arnit_0132.
2. Malonyl-CoA => Malonyl-[acyl-carrier protein]. Malonyl-CoA + Acyl-carrier protein <=> CoA + Malonyl-[acyl-carrier protein] (R01626, EC 2.3.1.39). Catalysed by [acyl-carrier-protein] S-malonyltransferase: Arnit_2333.
3. From the substrate of step 1: Acetyl-CoA => Acetyl-[acyl-carrier protein]. Reaction R01624. No gene is listed for this step.
4. Acetyl-[acyl-carrier protein] + Malonyl-[acyl-carrier protein] => Acetoacetyl-[acp]. Reaction R04355 (Arnit_2328, Arnit_0495, Arnit_2314), as in step 1 of reaction sequence 1.
Alternative to steps 3-4: Acetyl-CoA + Malonyl-[acyl-carrier protein] => Acetoacetyl-[acp]. Acetyl-CoA + Malonyl-[acyl-carrier protein] <=> Acetoacetyl-[acp] + CoA + CO2 (R10707, EC 2.3.1.180). Catalysed by 3-oxoacyl-[acyl-carrier-protein] synthase III: Arnit_2310, Arnit_2752.

Further reactions:
Hexadecanoic acid => Palmitoyl-CoA. ATP + Hexadecanoic acid + CoA <=> AMP + Palmitoyl-CoA + Diphosphate (R01280, EC 6.2.1.3). Catalysed by long-chain-fatty-acid---CoA ligase: Arnit_1349.
Hexadecanoyl-[acp] => 3-Oxostearoyl-[acp]. Hexadecanoyl-[acp] + Malonyl-[acyl-carrier protein] <=> 3-Oxostearoyl-[acp] + Acyl-carrier protein + CO2 (R07762, EC 2.3.1.179, 2.3.1.41). Catalysed by 3-oxoacyl-[acyl-carrier-protein] synthase I: Arnit_2328; 3-oxoacyl-[acyl-carrier-protein] synthase II: Arnit_0495, Arnit_2314.
3-Oxostearoyl-[acp] => (3R)-3-Hydroxyoctadecanoyl-[acyl-carrier protein]. 3-Oxostearoyl-[acp] + NADPH + H+ <=> (3R)-3-Hydroxyoctadecanoyl-[acyl-carrier protein] + NADP+ (R07763, EC 1.1.1.100). Catalysed by 3-oxoacyl-[acyl-carrier protein] reductase: Arnit_0497, Arnit_2322.
(3R)-3-Hydroxyoctadecanoyl-[acyl-carrier protein] => (2E)-Octadecenoyl-[acp]. (3R)-3-Hydroxyoctadecanoyl-[acyl-carrier protein] <=> (2E)-Octadecenoyl-[acp] + H2O (R07764, EC 2.3.1.-, 4.2.1.-). Catalysed by 3-hydroxyacyl-[acyl-carrier-protein] dehydratase: Arnit_3005.
(2E)-Octadecenoyl-[acp] => Octadecanoyl-[acyl-carrier protein]. (2E)-Octadecenoyl-[acp] + NADH + H+ <=> Octadecanoyl-[acyl-carrier protein] + NAD+ (R07765, EC 1.3.1.9). Catalysed by enoyl-[acyl-carrier protein] reductase I: Arnit_0425.

This pathway is Fatty acid metabolism - Arcobacter nitrofigilis.
KEGG pathway ant01212
Class: Pathway map

Modules complete in this genome:
beta-Oxidation, acyl-CoA synthesis (M00086)
Fatty acid biosynthesis, initiation (M00082)
Fatty acid biosynthesis, elongation (M00083)
beta-Oxidation (M00087)
